One subsystem of Path2Models BMID000000141943, a genome-scale metabolic model of Nitrobacter winogradskyi (strain Nb-255 / ATCC 25391): 13 reactions and 14 genes.
The model assigns no subsystems; reactions are grouped by the KEGG pathway of their KEGG reaction, so a group may be only a fragment of its pathway. Arrows are two-way because the pipeline did not curate directions.

1. R07765, EC 1.3.1.93
   H(+) + NADH(2-) + (2E)-Octadecenoyl-[acp] ⇌ Octadecanoyl-[acyl-carrier protein] + NAD(+)  (intracellular)
   Genes: Nwi_0032

2. R07764, EC 4.2.1.134
   H2O + (2E)-Octadecenoyl-[acp] ⇌ 3-Hydroxyoctadecanoyl-[acp]  (intracellular)
   Genes: Nwi_1245 or Nwi_1849

3. R07763, EC 1.1.1.100
   H(+) + 3-Oxostearoyl-[acp] + NADPH ⇌ 3-Hydroxyoctadecanoyl-[acp] + NADP(+)  (intracellular)
   Genes: Nwi_1688

4. R07759, EC 1.1.1.-, 1.1.1.211, 1.1.1.330
   H(+) + 3-oxooctadecanoyl-CoA(4-) + NADPH ⇌ 3-hydroxyoctadecanoyl-CoA(4-) + NADP(+)  (intracellular)
   Genes: Nwi_1688

5. R07762, EC 2.3.1.179, 2.3.1.199, 2.3.1.41
   CO(2) + 3-Oxostearoyl-[acp] + holo-[acyl-carrier protein] ⇌ carboxyacetyl-[acyl-carrier protein] + palmitoyl-[acyl-carrier protein]  (intracellular)
   Genes: Nwi_1243 or Nwi_1244 or Nwi_1686 or Nwi_0033

6. R07951, EC 4.2.1.-
   H2O + (2E,6Z,9Z,12Z,15Z,18Z)-Tetracosahexa-2,6,9,12,15,18-enoyl-CoA ⇌ (6Z,9Z,12Z,15Z,18Z)-3-Hydroxytetracosapenta-6,9,12,15,18-enoyl-CoA  (intracellular)
   Genes: Nwi_2993

7. Palmitoyl-CoA hydrolase, EC 3.1.2.2, 3.1.2.22
   H2O + palmitoyl-CoA ⇌ H(+) + palmitate + CoA  (intracellular)
   Genes: Nwi_2992 or Nwi_0078 or Nwi_0416 or Nwi_2684 or MetaCyc_GJEG_79_MONOMER

8. Stearoyl-CoA hydrolase, EC 3.1.2.2, 3.1.2.20
   H2O + stearoyl-CoA(4-) ⇌ H(+) + CoA + stearate  (intracellular)
   Genes: Nwi_0078 or Nwi_0416

9. Oleoyl-CoA hydrolase, EC 3.1.2.-, 3.1.2.2, 3.1.2.20
   H2O + oleoyl-CoA(4-) ⇌ H(+) + CoA + oleate  (intracellular)
   Genes: Nwi_0078 or Nwi_0416

10. R07935, EC 4.2.1.-, 4.2.1.74
   H2O + (2E,6Z,9Z,12Z,15Z,18Z,21Z)-Tetracosahepta-2,6,9,12,15,18,21-enoyl- CoA ⇌ (6Z,9Z,12Z,15Z,18Z,21Z)-3-Hydroxytetracosahexa-6,9,12,15,18,21- enoyl-CoA  (intracellular)
   Genes: Nwi_2993

11. Icosanoyl-CoA hydrolase, EC 3.1.2.2
   H(+) + CoA + arachidate ⇌ icosanoyl-CoA(4-) + H2O  (intracellular)
   Genes: MetaCyc_GJEG_79_MONOMER

12. R08179, EC 3.1.2.2
   H(+) + CoA + all-cis-5,8,11,14,17-icosapentaenoate ⇌ eicosapentaenoyl-CoA + H2O  (intracellular)
   Genes: MetaCyc_GJEG_79_MONOMER

13. R08182, EC 3.1.2.2
   H(+) + CoA + all-cis-icosa-8,11,14-trienoate ⇌ dihomo γ-linolenoyl-CoA + H2O  (intracellular)
   Genes: MetaCyc_GJEG_79_MONOMER

Genes: Nwi_0032, Nwi_1245, Nwi_1849, Nwi_1243, Nwi_1244, Nwi_1686, Nwi_0033, Nwi_1688, Nwi_2993, Nwi_2992, Nwi_0078, Nwi_0416, Nwi_2684, MetaCyc_GJEG_79_MONOMER

Subsystem: Biosynthesis of unsaturated fatty acids